Model Exported from COBRA Toolbox (ssbio/Staph): Nucleotide Salvage Pathway
Organism: Staphylococcus aureus subsp. aureus USA300
20 reactions and 18 genes.
The model file names no subsystems; reactions are grouped by the subsystem or pathway that their identifiers have in BiGG, VMH, KEGG or MetaCyc, so a group may be only a fragment of its pathway.

1. Adenosine deaminase, EC 3.5.4.4
   Adenosine + H2O + H+ -> Inosine + Ammonium  (c or e or p or w)
   Genes: SAUSA300_0543

2. purine-nucleoside phosphorylase (Inosine), EC 2.4.2.1, 2.4.2.15
   H+ + Inosine + Phosphate -> Hypoxanthine + alpha__D__Ribose 1__phosphate  (c or e or p or w)
   Genes: SAUSA300_0138 or SAUSA300_2091

3. adenylate kinase, EC 2.7.4.3
   AMP + ATP -> 2 ADP  (c or e or p or w)
   Genes: SAUSA300_2183

4. cytidylate kinase (CMP), EC 2.7.4.14, 2.7.4.25
   ATP + CMP -> ADP + CDP  (c or e or p or w)
   Genes: SAUSA300_1367

5. nucleoside__Diphosphate kinase (ATP:CDP), EC 2.7.4.6
   ATP + CDP -> ADP + CTP  (c or e or p or w)
   Genes: SAUSA300_1358

6. ribonucleoside__Diphosphate reductase (CDP), EC 1.17.4.1
   CDP + Reduced thioredoxin -> dCDP + H2O + Oxidized thioredoxin  (c or e or p or w)
   Genes: SAUSA300_0716 and SAUSA300_0717 and SAUSA300_0715

7. nucleoside__Diphosphate kinase (ATP:dCDP), EC 2.7.4.6
   ATP + dCDP -> ADP + dCTP  (c or e or p or w)
   Genes: SAUSA300_1358

8. deoxyguanylate kinase (dGMP:ATP), EC 2.7.4.12, 2.7.4.13, 2.7.4.8
   ATP + dGMP -> ADP + dGDP  (c or e or p or w)
   Genes: SAUSA300_1102

9. nucleoside__Diphosphate kinase (ATP:dGDP), EC 2.7.4.6
   ATP + dGDP -> ADP + dGTP  (c or e or p or w)
   Genes: SAUSA300_1358

10. deoxyuridine kinase (ATP:Deoxyuridine), EC 2.7.1.145, 2.7.1.21
   ATP + Deoxyuridine -> ADP + dUMP  (c or e or p or w)
   Genes: SAUSA300_2073

11. thymidylate synthase, EC 2.1.1.45
   dUMP + 5,10 Methylenetetrahydrofolate -> 7,8 Dihydrofolate + dTMP  (c or e or p or w)
   Genes: SAUSA300_1320

12. dTMP kinase, EC 2.7.4.12, 2.7.4.13, 2.7.4.9
   ATP + dTMP -> ADP + dTDP  (c or e or p or w)
   Genes: SAUSA300_0459

13. nucleoside__Diphosphate kinase (ATP:dTDP), EC 2.7.4.6
   ATP + dTDP -> ADP + dTTP  (c or e or p or w)
   Genes: SAUSA300_1358

14. guanine phosphoribosyltransferase, EC 2.4.2.22, 2.4.2.7, 2.4.2.8
   Guanine + 5__Phospho__alpha__D__ribose 1__diphosphate -> GMP + Diphosphate  (c or e or p or w)
   Genes: SAUSA300_0488 or SAUSA300_1591

15. guanylate kinase (GMP:ATP), EC 2.7.4.8
   ATP + GMP -> ADP + GDP  (c or e or p or w)
   Genes: SAUSA300_1102

16. nucleoside__Diphosphate kinase (ATP:UDP), EC 2.7.4.6
   ATP + UDP -> ADP + UTP  (c or e or p or w)
   Genes: SAUSA300_1358

17. nicotinate-nucleotide adenylyltransferase, EC 2.7.7.1, 2.7.7.18
   ATP + Nicotinate D__ribonucleotide -> Deamino NAD+ + Diphosphate  (c or e or p or w)
   Genes: SAUSA300_1553

18. Pyruvate kinase(3), EC 2.7.1.40
   GDP + H+ + Phosphoenolpyruvate -> GTP + Pyruvate  (c or e or p or w)
   Genes: SAUSA300_1644

19. ribonucleoside__Diphosphate reductase (ADP), EC 1.17.4.1
   ADP + Reduced thioredoxin -> dADP + H2O + Oxidized thioredoxin  (c or e or p or w)
   Genes: SAUSA300_0716 and SAUSA300_0717 and SAUSA300_0715

20. UMP kinase, EC 2.7.4.14, 2.7.4.22, 2.7.4.4
   ATP + UMP -> ADP + UDP  (c or e or p or w)
   Genes: SAUSA300_1151 or SAUSA300_1367

Genes: SAUSA300_0543, SAUSA300_2183, SAUSA300_1367, SAUSA300_1102, SAUSA300_0459, SAUSA300_2073, SAUSA300_0488, SAUSA300_1591, SAUSA300_1358, SAUSA300_1553, SAUSA300_0138, SAUSA300_2091, SAUSA300_1644, SAUSA300_0716, SAUSA300_0717, SAUSA300_0715, SAUSA300_1320, SAUSA300_1151